Fatty Acid Degradation in Veillonella atypica (metagenomic species pangenome msp_0884)
Subsystem of Gut microbiome atlas model msp_0884, a genome-scale metabolic model of Veillonella atypica (metagenomic species pangenome msp_0884). It holds 5 reactions.
The model file names no subsystems; reactions are grouped by the subsystem or pathway that their identifiers have in BiGG, VMH, KEGG or MetaCyc, so a group may be only a fragment of its pathway.

1. Acetyl-CoA:acetyl-CoA C-acetyltransferase (rxn00178), EC 2.3.1.16, 2.3.1.9
   CoA + Acetoacetyl-CoA => 2 Acetyl-CoA  (cytosol)

2. Butanoyl-CoA:oxygen 2-oxidoreductase (rxn00872), EC 1.3.3.6, 1.3.99.2, 1.3.99.3, 1.3.99.-
   Crotonyl-CoA + FADH2 => FAD + Butyryl-CoA  (cytosol)

3. Hexanoyl-CoA:(acceptor) 2,3-oxidoreductase (rxn03251), EC 1.3.3.6, 1.3.99.2, 1.3.99.3, 1.3.99.13, 1.3.99.-
   FADH2 + (2E)-Hexenoyl-CoA => FAD + Hexanoyl-CoA  (cytosol)

4. primary_alcohol:NAD+ oxidoreductase (rxn05871), EC 1.1.1.1, 1.1.1.71
   NADH + H+ + RCHO => NAD + 1-Alcohol  (cytosol)

5. Rubredoxin:NAD+ oxidoreductase (rxn06071), EC 1.18.1.1, 1.18.1.4
   NAD + Reduced rubredoxin <=> NADH + H+ + Oxidized rubredoxin  (cytosol)